KBase model GCF_000007005.1: Exchange and demand reactions
Organism: Saccharolobus solfataricus P2
60 reactions.

Boundary reactions, extracellular space, leaves the system: Arsenate; Gly-Gln; CO2; Gly-Tyr; Gly-Phe; Amylotriose; ala-L-asp-L; Gly-Cys; Thiamin; ala-L-glu-L; Gly-Leu; L-Isoleucine; Cytosine; Hg2+; gly-glu-L; met-L-ala-L; L-Lactate; Maltose; Ala-His; Uracil; Gly-Met; L-Leucine; Cys-Gly; Spermidine; Maltohexaose; ala-L-Thr-L; Ala-Gln; L-Valine; Cd2+; Arsenite; gly-pro-L; L-alanylglycine; Ala-Leu; Glycerol; gly-asn-L; gly-asp-L; Putrescine; Pb; L-Arabinose; L-Proline; Allantoin.

Boundary reactions, extracellular space, both ways: Co2+; Mg; Mn2+; Cl-; Zn2+; fe3; D-Glucose; NH3; Phosphate; Ca2+; K+; O2; H+; H2O; Cu2+; Sulfate.

Boundary reactions, cytosol, leaves the system: glycogen(n-1); S-Adenosyl-4-methylthio-2-oxobutanoate; Biomass.